Cardiolipin Biosynthesis CL(i-12:0/i-15:0/a-15:0/a-25:0)[rac] (PW536473)

Organism: Mus musculus
Category: Metabolic
Propagated by homology from PW412513

Reactions among these elements
1. Dihydroxyacetone phosphate + NADH => Glycerol 3-phosphate + NAD; enzyme: Glycerol-3-phosphate dehydrogenase [NAD(+)], cytoplasmic (Gpd1)
2. Isododecanoyl-CoA + Glycerol 3-phosphate => Coenzyme A + LysoPA(i-12:0/0:0); enzyme: Glycerol-3-phosphate acyltransferase
3. LysoPA(i-12:0/0:0) + Isopentadecanoyl-CoA => PA(i-12:0/i-15:0) + Coenzyme A; enzyme: 1-Acyl-sn-glycerol-3-phosphate acyltransferase epsilon
4. Cytidine triphosphate + PA(i-12:0/i-15:0) => Pyrophosphate + CDP-DG(i-12:0/i-15:0); enzyme: Phosphatidate cytidylyltransferase 2
5. CDP-DG(i-12:0/i-15:0) + Glycerol 3-phosphate => PGP(i-12:0/i-15:0) + Cytidine monophosphate; enzyme: CDP-diacylglycerol--glycerol-3-phosphate 3-phosphatidyltransferase, mitochondrial

Proteins
Glycerol-3-phosphate dehydrogenase [NAD(+)], cytoplasmic (Gpd1, P13707); Glycerol-3-phosphate dehydrogenase [NAD(+)], cytoplasmic (Gpd1, Q5DTS5); 1-Acyl-sn-glycerol-3-phosphate acyltransferase epsilon (Agpat5, Q9D1E8); 1-acyl-sn-glycerol-3-phosphate acyltransferase epsilon (Agpat5, Q8CGN6); Phosphatidate cytidylyltransferase 2 (Cds2, Q99L43); Phosphatidate cytidylyltransferase 2 (Cds2, Q6NSU1); CDP-diacylglycerol--glycerol-3-phosphate 3-phosphatidyltransferase, mitochondrial (Pgs1, Q8BHF7); CDP-diacylglycerol--glycerol-3-phosphate 3-phosphatidyltransferase, mitochondrial (Pgs1, Q8R4R7); Phosphatidylglycerophosphatase and protein-tyrosine phosphatase 1 (Ptpmt1, Q66GT5); Phosphatidylglycerophosphatase and protein-tyrosine phosphatase 1 (Ptpmt1, Q9D622); Glycerol-3-phosphate acyltransferase; Cardiolipin synthase

Genes in the diagram
Gpam, Crls1

Metabolites
CDP-DG(a-15:0/a-25:0); CDP-DG(i-12:0/i-15:0); Coenzyme A; Cytidine monophosphate; Cytidine triphosphate; Dihydroxyacetone phosphate; Glycerol 3-phosphate; Hydrogen Ion; Isododecanoyl-CoA; Isopentadecanoyl-CoA; LysoPA(i-12:0/0:0); NAD; NADH; PA(i-12:0/i-15:0); PG(16:0/16:0); PGP(i-12:0/i-15:0); Phosphate; Pyrophosphate; Water

Summary
Cardiolipin (CL) is an important component of the inner mitochondrial membrane where it constitutes about 20% of the total lipid composition. It is essential for the optimal function of numerous enzymes that are involved in mitochondrial energy metabolism (Wikipedia). Cardiolipin biosynthesis occurs mainly in the mitochondria, but there also exists an alternative synthesis route for CDP-diacylglycerol that takes place in the endoplasmic reticulum. This second route may supplement this pathway. All membrane-localized enzymes are coloured dark green in the image. First, dihydroxyacetone phosphate (or glycerone phosphate) from glycolysis is used by the cytosolic enzyme glycerol-3-phosphate dehydrogenase [NAD(+)] to synthesize sn-glycerol 3-phosphate. Second, the mitochondrial outer membrane enzyme glycerol-3-phosphate acyltransferase esterifies an acyl-group to the sn-1 position of sn-glycerol 3-phosphate to form 1-acyl-sn-glycerol 3-phosphate (lysophosphatidic acid or LPA). Third, the enzyme 1-acyl-sn-glycerol-3-phosphate acyltransferase converts LPA into phosphatidic acid (PA or 1,2-diacyl-sn-glycerol 3-phosphate) by esterifying an acyl-group to the sn-2 position of the glycerol backbone. PA is then transferred to the inner mitochondrial membrane to continue cardiolipin synthesis. Fourth, magnesium-dependent phosphatidate cytidylyltransferase catalyzes the conversion of PA into CDP-diacylglycerol. Fifth, CDP-diacylglycerol--glycerol-3-phosphate 3-phosphatidyltransferase synthesizes phosphatidylglycerophosphate (PGP). Sixth, phosphatidylglycerophosphatase and protein-tyrosine phosphatase dephosphorylates PGP to form phosphatidylglycerol (PG). Last, cardiolipin synthase catalyzes the synthesis of cardiolipin by transferring a phosphatidyl group from a second CDP-diacylglycerol to PG. It requires a divalent metal cation cofactor.